119856.8 (emmamglass/PATHGENN): Lysine degradation
Organism: Francisella tularensis subsp. tularensis
3 reactions and 3 genes.
The model file names no subsystems; reactions are grouped by the subsystem or pathway that their identifiers have in BiGG, VMH, KEGG or MetaCyc, so a group may be only a fragment of its pathway.
Identifiers like ftd:AS84_587 are KEGG genes, often of other species, which seem to stand in for this genome's matching genes.

1. glutarate-semialdehyde:NAD+ oxidoreductase (rxn01729_c), EC 1.2.1.20
   5-Oxopentanoate + H2O + NAD <-> Glutarate + NADH + 2 H+  (cytosol)
   Genes: ftd:AS84_587

2. Lysine Decarboxylase (rxn20057_c), EC 4.1.1.18
   L-Lysine + H+ -> Cadaverine + CO2  (cytosol)
   Genes: ftn:FTN_0504

3. L-Lysine 2,3-aminomutase (rxn00321_c), EC 5.4.3.2
   L-Lysine <-> L-beta-Lysine  (cytosol)
   Genes: pbs:Plabr_0677